Eubacterium hallii DSM 3353 (cgj-tang/MAMBO_MCMC_run): COA SYNTHESIS
Organism: Anaerobutyricum hallii DSM 3353
3 reactions and 5 genes.
The model file names no subsystems; reactions are grouped by the subsystem or pathway that their identifiers have in BiGG, VMH, KEGG or MetaCyc, so a group may be only a fragment of its pathway.

- 2-Dehydropantoate + H+ + NADPH <=> NADP+ + (R)-Pantoate in the cytosol. 2 dehydropantoate 2 reductase (EC 1.1.1.169), encoded by 0000000.0.peg.1258 or 0000000.0.peg.2598 or 0000000.0.peg.574.
- ATP + H+ + Pantetheine 4'-phosphate => Dephospho-CoA + Diphosphate in the cytosol. Phosphopantetheine adenylyltransferase (EC 2.7.7.3), encoded by 0000000.0.peg.1218.
- D-4'-Phosphopantothenate + CTP + L-cysteine => N-((R)-4-Phosphopantothenoyl)-L-cysteine + CMP + H+ + Diphosphate in the cytosol. (R)-4-Phosphopantothenate:L-cysteine ligase EC:6.3.2.5, encoded by 0000000.0.peg.2051.

Genes: 0000000.0.peg.1258, 0000000.0.peg.2598, 0000000.0.peg.574, 0000000.0.peg.1218, 0000000.0.peg.2051